Path2Models BMID000000140378: Terpenoid backbone biosynthesis
Organism: Rhizobium leguminosarum bv. trifolii (strain WSM2304)
16 reactions and 22 genes.
The model assigns no subsystems; reactions are grouped by the KEGG pathway of their KEGG reaction, so a group may be only a fragment of its pathway. Arrows are two-way because the pipeline did not curate directions.

1. Acetyl-CoA:acetyl-CoA C-acetyltransferase, EC 2.3.1.16, 2.3.1.9
   CoA + acetoacetyl-CoA(4-) <=> 2 acetyl-CoA(4-)  (intracellular)
   Genes: Rleg2_0214 or Rleg2_3822 or Rleg2_4383 or Rleg2_4676 or Rleg2_5883 or Rleg2_6077

2. 1-Deoxy-D-xylulose-5-phosphate pyruvate-lyase (carboxylating), EC 2.2.1.7
   H(+) + pyruvate + D-glyceraldehyde 3-phosphate <=> CO(2) + 1-deoxy-D-xylulose 5-phosphate(2-)  (intracellular)
   Genes: Rleg2_0564 or MetaCyc_GJB3_571_MONOMER

3. 1-Deoxy-D-xylulose-5-phosphate isomeroreductase, EC 1.1.1.267
   H(+) + NADPH + 1-deoxy-D-xylulose 5-phosphate(2-) <=> 2-C-methyl-D-erythritol 4-phosphate(2-) + NADP(+)  (intracellular)
   Genes: Rleg2_3617 or MetaCyc_GJB3_3671_MONOMER

4. CTP: 2-C-Methyl-D-erythritol 4-phosphate cytidylyltransferase, EC 2.7.7.60
   H(+) + diphosphate(3-) + 4-CDP-2-C-methyl-D-erythritol(2-) <=> H(+) + 2-C-methyl-D-erythritol 4-phosphate(2-) + CTP(3-)  (intracellular)
   Genes: Rleg2_1616 or MetaCyc_GJB3_1643_MONOMER

5. dimethyallyl diphosphate:NADP+ oxidoreductase, EC 1.17.1.2
   Dimethylallyl diphosphate + H2O + NADP(+) <=> H(+) + NADPH + 1-hydroxy-2-methyl-2-(E)-butenyl 4-diphosphate  (intracellular)
   Genes: Rleg2_0611 or MetaCyc_GJB3_618_MONOMER

6. (E)-4-hydroxy-3-methylbut-2-en-1-yl-diphosphate:oxidized ferredoxin oxidoreductase (hydrating), EC 1.17.7.1
   H(+) + 2-C-methyl-D-erythritol 2,4-cyclic diphosphate(2-) + 2 reduced ferredoxin <=> 2 oxidized ferredoxin + H2O + 1-hydroxy-2-methyl-2-(E)-butenyl 4-diphosphate  (intracellular)
   Genes: Rleg2_3831 or MetaCyc_GJB3_3886_MONOMER

7. R08210, EC 1.17.1.2
   Dimethylallyl diphosphate + H2O + NAD(+) <=> H(+) + NADH(2-) + 1-hydroxy-2-methyl-2-(E)-butenyl 4-diphosphate  (intracellular)
   Genes: Rleg2_0611

8. isopentenyl-diphosphate:NAD(P)+ oxidoreductase, EC 1.17.1.2
   H2O + NADP(+) + Isopentenyl diphosphate <=> H(+) + NADPH + 1-hydroxy-2-methyl-2-(E)-butenyl 4-diphosphate  (intracellular)
   Genes: Rleg2_0611 or MetaCyc_GJB3_618_MONOMER

9. isopentenyl-diphosphate:NAD+ oxidoreductase, EC 1.17.1.2
   H2O + NAD(+) + Isopentenyl diphosphate <=> H(+) + NADH(2-) + 1-hydroxy-2-methyl-2-(E)-butenyl 4-diphosphate  (intracellular)
   Genes: Rleg2_0611

10. ATP:4-(Cytidine 5'-diphospho)-2-C-methyl-D-erythritol 2-phosphotransferase, EC 2.7.1.148
   H(+) + 4-CDP-2-C-methyl-D-erythritol 2-phosphate + ADP <=> 4-CDP-2-C-methyl-D-erythritol(2-) + ATP  (intracellular)
   Genes: Rleg2_0521 or MetaCyc_GJB3_528_MONOMER

11. 2-Phospho-4-(cytidine 5'-diphospho)-2-C-methyl-D-erythritol CMP-lyase (cyclizing), EC 4.6.1.12
   4-CDP-2-C-methyl-D-erythritol 2-phosphate <=> 2-C-methyl-D-erythritol 2,4-cyclic diphosphate(2-) + CMP  (intracellular)
   Genes: Rleg2_1616 or MetaCyc_GJB3_1643_MONOMER

12. Isopentenyl-diphosphate delta3-delta2-isomerase, EC 5.3.3.2
   Dimethylallyl diphosphate <=> Isopentenyl diphosphate  (intracellular)

13. GPPSYN-RXN, EC 2.5.1.1, 2.5.1.10, 2.5.1.29
   Dimethylallyl diphosphate + Isopentenyl diphosphate <=> Geranyl diphosphate + diphosphate(3-)  (intracellular)
   Genes: Rleg2_3829

14. Geranyl-diphosphate:isopentenyl-diphosphate geranyltrans-transferase, EC 2.5.1.1, 2.5.1.10, 2.5.1.29
   Geranyl diphosphate + Isopentenyl diphosphate <=> diphosphate(3-) + Farnesyl diphosphate  (intracellular)
   Genes: Rleg2_3829

15. (2E,6E)-farnesyl-diphosphate:isopentenyl-diphosphate cistransferase (adding 8 isopentenyl units), EC 2.5.1.31
   Farnesyl diphosphate + 8 Isopentenyl diphosphate <=> 8 diphosphate(3-) + Undecaprenyl diphosphate  (intracellular)
   Genes: Rleg2_1587 or MetaCyc_GJB3_1614_MONOMER

16. (2E,6E)-farnesyl-diphosphate:isopentenyl-diphosphate farnesyltranstransferase (adding 5 isopentenyl units), EC 2.5.1.90
   Farnesyl diphosphate + 5 Isopentenyl diphosphate <=> 5 diphosphate(3-) + all-trans-Octaprenyl diphosphate  (intracellular)
   Genes: Rleg2_0523